One subsystem of KBase model GCF_000016565.1, a genome-scale metabolic model of Ectopseudomonas mendocina ymp: 36 reactions and 25 genes.
The model file names no subsystems; reactions are grouped by the subsystem or pathway that their identifiers have in BiGG, VMH, KEGG or MetaCyc, so a group may be only a fragment of its pathway.

1. Butyryl-[acyl-carrier protein]:malonyl-CoA C-acyltransferase(decarboxylating, oxoacyl- and enoyl-reducing and thioester-hydrolysing), EC 1.3.1.10
   NADPH + 2 H+ + But-2-enoyl-[acyl-carrier protein] -> NADP + Butyryl-ACP  (cytosol)
   Genes: PMEN_RS07575 and PMEN_RS16155

2. butyryl-[acyl-carrier protein]:malonyl-[acyl-carrier-protein] C-acyltransferase (decarboxylating), EC 2.3.1.179, 2.3.1.180, 2.3.1.41
   Butyryl-ACP + Malonyl-acyl-carrierprotein- -> CO2 + 3-Oxohexanoyl-[acp] + ACP  (cytosol)
   Genes: (PMEN_RS07755 and PMEN_RS01975 and PMEN_RS08170) or PMEN_RS12465

3. (3R)-3-Hydroxyhexanoyl-[acyl-carrier-protein]:NADP+ oxidoreductase, EC 1.1.1.100, 2.3.1.85, 2.3.1.86
   NADP + D-3-Hydroxyhexanoyl-[acp] <-> NADPH + 3-Oxohexanoyl-[acp]  (cytosol)
   Genes: PMEN_RS18535 and PMEN_RS03690 and PMEN_RS08160 and PMEN_RS06335

4. [Acyl-carrier-protein] acetyltransferase
   CoA + H+ + hexadecanoyl-acp <-> Palmitoyl-CoA + ACP  (cytosol)
   Genes: PMEN_RS08155

5. Malonyl-CoA:[acyl-carrier-protein] S-malonyltransferase, EC 2.3.1.39, 2.3.1.85, 2.3.1.86
   H+ + Malonyl-CoA + ACP <-> CoA + Malonyl-acyl-carrierprotein-  (cytosol)
   Genes: PMEN_RS08155

6. hexanoyl-[acyl-carrier protein]:malonyl-[acyl-carrier-protein] C-acyltransferase (decarboxylating), EC 2.3.1.179, 2.3.1.180, 2.3.1.41
   H+ + Hexanoyl-ACP + Malonyl-acyl-carrierprotein- -> CO2 + 3-oxooctanoyl-acp + ACP  (cytosol)
   Genes: (PMEN_RS07755 and PMEN_RS01975 and PMEN_RS08170) or PMEN_RS12465

7. (3R)-3-Hydroxyoctanoyl-[acyl-carrier-protein]:NADP+ oxidoreductase, EC 1.1.1.100, 2.3.1.85, 2.3.1.86
   NADP + (R)-3-Hydroxyoctanoyl-[acyl-carrier protein] <-> NADPH + H+ + 3-oxooctanoyl-acp  (cytosol)
   Genes: PMEN_RS18535 and PMEN_RS03690 and PMEN_RS08160 and PMEN_RS06335

8. acetyl-CoA:[acyl-carrier-protein] S-acetyltransferase, EC 2.3.1.179, 2.3.1.180, 2.3.1.38
   Acetyl-CoA + ACP <-> CoA + Acetyl-ACP  (cytosol)
   Genes: PMEN_RS07755 and PMEN_RS01975 and PMEN_RS08170

9. Acyl-[acyl-carrier-protein]:malonyl-[acyl-carrier-protein] C-acyltransferase (decarboxylating), EC 2.3.1.179, 2.3.1.180, 2.3.1.41
   Malonyl-acyl-carrierprotein- + Acetyl-ACP -> CO2 + Acetoacetyl-ACP + ACP  (cytosol)
   Genes: (PMEN_RS07755 and PMEN_RS01975 and PMEN_RS08170) or PMEN_RS12465

10. (3R)-3-Hydroxybutanoyl-[acyl-carrier protein]:NADP+ oxidoreductase, EC 1.1.1.100, 2.3.1.85, 2.3.1.86
   NADP + (R)-3-Hydroxybutanoyl-[acyl-carrier protein] <-> NADPH + Acetoacetyl-ACP  (cytosol)
   Genes: PMEN_RS18535 and PMEN_RS03690 and PMEN_RS08160 and PMEN_RS06335

11. Decanoyl-[acyl-carrier protein]:malonyl-[acyl-carrier-protein] C-acyltransferase (decarboxylating), EC 2.3.1.179, 2.3.1.180, 2.3.1.41
   Decanoyl-ACP + Malonyl-acyl-carrierprotein- -> CO2 + 3-oxododecanoyl-acp + ACP  (cytosol)
   Genes: (PMEN_RS07755 and PMEN_RS01975 and PMEN_RS08170) or PMEN_RS12465

12. (3R)-3-Hydroxydodecanoyl-[acyl-carrier-protein]:NADP+ oxidoreductase, EC 1.1.1.100, 2.3.1.85, 2.3.1.86
   NADP + D-3-Hydroxydodecanoyl-[acp] <-> NADPH + 3-oxododecanoyl-acp  (cytosol)
   Genes: PMEN_RS18535 and PMEN_RS03690 and PMEN_RS08160 and PMEN_RS06335

13. dodecanoyl-[acyl-carrier-protein]:malonyl-[acyl-carrier-protein] C-acyltransferase (decarboxylating), EC 2.3.1.179, 2.3.1.180, 2.3.1.41
   Dodecanoyl-ACP + Malonyl-acyl-carrierprotein- -> CO2 + 3-oxotetradecanoyl-acp + ACP  (cytosol)
   Genes: (PMEN_RS07755 and PMEN_RS01975 and PMEN_RS08170) or PMEN_RS12465

14. (3R)-3-Hydroxytetradecanoyl-[acyl-carrier-protein]:NADP+ oxidoreductase, EC 1.1.1.100, 2.3.1.85, 2.3.1.86
   NADP + HMA <-> NADPH + 3-oxotetradecanoyl-acp  (cytosol)
   Genes: PMEN_RS18535 and PMEN_RS03690 and PMEN_RS08160 and PMEN_RS06335

15. Tetradecanoyl-[acyl-carrier protein]:malonyl-[acyl-carrier-protein] C-acyltransferase (decarboxylating), EC 2.3.1.179, 2.3.1.180, 2.3.1.41
   Myristoyl-ACP + Malonyl-acyl-carrierprotein- -> CO2 + 3-oxohexadecanoyl-acp + ACP  (cytosol)
   Genes: (PMEN_RS07755 and PMEN_RS01975 and PMEN_RS08170) or PMEN_RS12465

16. (3R)-3-Hydroxypalmitoyl-[acyl-carrier-protein]:NADP+ oxidoreductase, EC 1.1.1.100, 2.3.1.85, 2.3.1.86
   NADP + R-3-hydroxypalmitoyl-acyl-carrierprotein- <-> NADPH + 3-oxohexadecanoyl-acp  (cytosol)
   Genes: PMEN_RS18535 and PMEN_RS03690 and PMEN_RS08160 and PMEN_RS06335

17. Octanoyl-[acyl-carrier protein]:malonyl-[acyl-carrier-protein] C-acyltransferase (decarboxylating), EC 2.3.1.179, 2.3.1.180, 2.3.1.41
   Octanoyl-ACP + Malonyl-acyl-carrierprotein- -> CO2 + 3-oxodecanoyl-acp + ACP  (cytosol)
   Genes: (PMEN_RS07755 and PMEN_RS01975 and PMEN_RS08170) or PMEN_RS12465

18. (3R)-3-Hydroxydecanoyl-[acyl-carrier-protein]:NADP+ oxidoreductase, EC 1.1.1.100, 2.3.1.85, 2.3.1.86
   NADP + (R)-3-Hydroxydecanoyl-[acyl-carrier protein] <-> NADPH + H+ + 3-oxodecanoyl-acp  (cytosol)
   Genes: PMEN_RS18535 and PMEN_RS03690 and PMEN_RS08160 and PMEN_RS06335

19. biotin-carboxyl-carrier-protein:carbon-dioxide ligase (ADP-forming), EC 6.3.4.14
   ATP + H2CO3 + Holo-[carboxylase] <-> ADP + Phosphate + H+ + Carboxybiotin-carboxyl-carrier protein  (cytosol)
   Genes: PMEN_RS03535 and PMEN_RS19760 and PMEN_RS03540

20. Dodecanoyl-[acyl-carrier protein]:malonyl-CoA C-acyltransferase(decarboxylating, oxoacyl- and enoyl-reducing), EC 1.3.1.9, 2.3.1.86
   NADH + 2 H+ + (2E)-Dodecenoyl-[acp] -> NAD + Dodecanoyl-ACP  (cytosol)
   Genes: PMEN_RS10395

21. Tetradecanoyl-[acyl-carrier protein]:malonyl-CoA C-acyltransferase(decarboxylating, oxoacyl- and enoyl-reducing and thioester-hydrolysing), EC 1.3.1.10, 2.3.1.85
   NADPH + 2 H+ + (2E)-Tetradecenoyl-[acp] -> NADP + Myristoyl-ACP  (cytosol)
   Genes: PMEN_RS07575 and PMEN_RS16155

22. Decanoyl-[acyl-carrier protein]:malonyl-CoA C-acyltransferase(decarboxylating, oxoacyl- and enoyl-reducing), EC 1.3.1.9, 2.3.1.86
   NADH + 2 H+ + (2E)-Decenoyl-[acp] -> NAD + Decanoyl-ACP  (cytosol)
   Genes: PMEN_RS10395

23. Decanoyl-[acyl-carrier protein]:malonyl-CoA C-acyltransferase(decarboxylating, oxoacyl- and enoyl-reducing and thioester-hydrolysing), EC 1.3.1.10, 2.3.1.85
   NADPH + 2 H+ + (2E)-Decenoyl-[acp] -> NADP + Decanoyl-ACP  (cytosol)
   Genes: PMEN_RS16155 and PMEN_RS07575

24. Butyryl-[acyl-carrier protein]:malonyl-CoA C-acyltransferase(decarboxylating, oxoacyl- and enoyl-reducing), EC 1.3.1.9, 2.3.1.86
   NADH + 2 H+ + But-2-enoyl-[acyl-carrier protein] -> NAD + Butyryl-ACP  (cytosol)
   Genes: PMEN_RS10395

25. rxn07579, EC 1.3.1.-, 1.3.1.9
   NADH + H+ + (2E)-Octadecenoyl-[acp] <-> NAD + Stearoyl-[acyl-carrier protein]  (cytosol)
   Genes: PMEN_RS10395

26. fatty-acid--CoA ligase (hexadecenoate), peroxisomal
   ATP + CoA + hexadecenoate -> PPi + AMP + Hexadecenoyl-CoA  (cytosol)
   Genes: PMEN_RS15025 and PMEN_RS07500 and PMEN_RS12435 and PMEN_RS07495 and PMEN_RS14475 and PMEN_RS17910 and PMEN_RS13580 and PMEN_RS14480 and PMEN_RS08655

27. Hexanoyl-[acyl-carrier protein]:oxoacyl- and enoyl-reducing and thioester-hydrolysing), EC 1.3.1.10, 1.3.1.39, 2.3.1.85
   NADPH + H+ + (2E)-Hexenoyl-[acp] -> NADP + Hexanoyl-ACP  (cytosol)
   Genes: PMEN_RS07575 and PMEN_RS16155

28. Octanoyl-[acyl-carrier protein]:malonyl-CoA C-acyltransferase(decarboxylating, oxoacyl- and enoyl-reducing), EC 1.3.1.9, 2.3.1.86
   NADH + H+ + (2E)-Octenoyl-[acp] -> NAD + Octanoyl-ACP  (cytosol)
   Genes: PMEN_RS10395

29. Palmitate:CoA ligase (AMP-forming), EC 6.2.1.3
   ATP + CoA + Palmitate -> PPi + AMP + H+ + Palmitoyl-CoA  (cytosol)
   Genes: PMEN_RS12435 and PMEN_RS15025 and PMEN_RS07500 and PMEN_RS07495 and PMEN_RS14475 and PMEN_RS17910 and PMEN_RS13580 and PMEN_RS14480 and PMEN_RS08655

30. Hexadecanoyl-[acyl-carrier protein:malonyl-CoA C-acyltransferase(decarboxylating, oxoacyl- and enoyl-reducing and thioester-hydrolysing), EC 1.3.1.10, 2.3.1.85
   NADPH + H+ + (2E)-Hexadecenoyl-[acp] -> NADP + hexadecanoyl-acp  (cytosol)
   Genes: PMEN_RS16155 and PMEN_RS07575

31. Acetyl-CoA:carbon-dioxide ligase (ADP-forming), EC 6.4.1.2
   ATP + Acetyl-CoA + H2CO3 <-> ADP + Phosphate + H+ + Malonyl-CoA  (cytosol)
   Genes: PMEN_RS11550

32. Dodecanoyl-[acyl-carrier protein]: malonyl-CoA C-acyltransferase(decarboxylating, oxoacyl- and enoyl-reducing and thioester-hydrolysing), EC 1.3.1.10, 1.3.1.39, 2.3.1.85
   NADPH + 2 H+ + (2E)-Dodecenoyl-[acp] -> NADP + Dodecanoyl-ACP  (cytosol)
   Genes: PMEN_RS07575 and PMEN_RS16155

33. Hexadecanoyl-[acyl-carrier protein]:malonyl-CoA C-acyltransferase(decarboxylating, oxoacyl- and enoyl-reducing), EC 1.3.1.9, 2.3.1.86
   NADH + H+ + (2E)-Hexadecenoyl-[acp] -> NAD + hexadecanoyl-acp  (cytosol)
   Genes: PMEN_RS10395

34. Tetradecanoyl-[acyl-carrier protein]:malonyl-CoA C-acyltransferase(decarboxylating, oxoacyl- and enoyl-reducing), EC 1.3.1.9, 2.3.1.86
   NADH + 2 H+ + (2E)-Tetradecenoyl-[acp] -> NAD + Myristoyl-ACP  (cytosol)
   Genes: PMEN_RS10395

35. Octanoyl-[acyl-carrier protein]:malonyl-CoA C-acyltransferase(decarboxylating, oxoacyl- and enoyl-reducing and thioester-hydrolysing), EC 1.3.1.10, 1.3.1.39, 2.3.1.85
   NADPH + H+ + (2E)-Octenoyl-[acp] -> NADP + Octanoyl-ACP  (cytosol)
   Genes: PMEN_RS07575 and PMEN_RS16155

36. Hexanoyl-[acyl-carrier protein]:malonyl-CoA C-acyltransferase(decarboxylating, oxoacyl- and enoyl-reducing), EC 1.3.1.9, 2.3.1.86
   NADH + H+ + (2E)-Hexenoyl-[acp] -> NAD + Hexanoyl-ACP  (cytosol)
   Genes: PMEN_RS10395

Subsystem: Fatty acid biosynthesis